Reactions with no subsystem in Pandoraea pnomenusa (part 1 of 2)
Subsystem of KBase model GCF_000767615.3, a genome-scale metabolic model of Pandoraea pnomenusa. It holds 214 reactions and 238 genes.

- 24 UDP-glucose + Palmitoyllipoteichoic acid (n=24), linked, unsubstituted ⇌ 24 UDP + Palmitoyllipoteichoic acid (n=24), linked, glucose substituted in the cytosol. palmitoyl-lipoteichoic acid synthesis (n=24), linked, glucose substituted (EC 2.4.1.52), encoded by LV28_RS27945.
- ATP + CoA + fa6 → PPi + AMP + fa6coa in the cytosol. FACOAL160(ISO) (EC 6.2.1.3), encoded by LV28_RS34715 and LV28_RS42005 and LV28_RS24455 and LV28_RS30245 and LV28_RS26525 and LV28_RS35360 and LV28_RS30070 and LV28_RS26465 and LV28_RS29290 and LV28_RS30940 and LV28_RS33230 and LV28_RS42720 and LV28_RS31020 and LV28_RS36735.
- fa6coa + 1-isohexadecanoyl-sn-glycerol 3-phosphate → CoA + H+ + 1,2-diisohexadecanoyl-sn-glycerol 3-phosphate in the cytosol. isohexadecanoyl-1-acylglycerol-3-phosphate O-acyltransferase (EC 2.3.1.51), encoded by LV28_RS27925.
- CTP + 1,2-diisohexadecanoyl-sn-glycerol 3-phosphate ⇌ PPi + H+ + CDP-1,2-diisohexadecanoylglycerol in the cytosol. isohexadecanoyl-phosphatidate cytidylyltransferase (EC 2.7.7.41), encoded by LV28_RS37175.
- L-Serine + CDP-1,2-diisohexadecanoylglycerol → CMP + 2 H+ + Diisohexadecanoylphosphatidylserine in the cytosol. isohexadecanoyl-CDPdiacylglycerol-serine O-phosphatidyltransferase (EC 2.7.8.8), encoded by LV28_RS33675.
- 2 H+ + Diisohexadecanoylphosphatidylserine ⇌ CO2 + Diisohexadecanoylphosphatidylethanolamine in the cytosol. isohexadecanoyl-phosphatidylserine decarboxylase (EC 4.1.1.65), encoded by LV28_RS35630 and LV28_RS33670 and LV28_RS40990.
- Glycerol-3-phosphate + CDP-1,2-diisohexadecanoylglycerol ⇌ CMP + Diisohexadecanoylphosphatidylglycerophosphate in the cytosol. isohexadecanoyl-CDPdiacylglycerol:sn-glycerol-3-phosphate 3-phosphatidyltransferase (EC 2.7.8.5), encoded by LV28_RS28685 and LV28_RS41055.
- H2O + Diisohexadecanoylphosphatidylglycerophosphate → Phosphate + H+ + Diisohexadecanoylphosphatidylglycerol in the cytosol. isohexadecanoyl-Phosphatidylglycerophosphate phosphohydrolase (EC 3.1.3.27), encoded by LV28_RS27385.
- 2 Diisohexadecanoylphosphatidylglycerol ⇌ Glycerol + Isohexadecanoylcardiolipin (B. subtilis) in the cytosol. isohexadecanoyl-cardiolipin synthase, encoded by LV28_RS44415 and LV28_RS37270 and LV28_RS25395.
- 2 Phosphatidylglycerol dioctadecanoyl ⇌ Glycerol + Stearoylcardiolipin (B. subtilis) in the cytosol. stearoyl-cardiolipin synthase, encoded by LV28_RS44415 and LV28_RS37270 and LV28_RS25395.
- 2 Diisoheptadecanoylphosphatidylglycerol ⇌ Glycerol + Isoheptadecanoylcardiolipin (B. subtilis) in the cytosol. isoheptadecanoyl-cardiolipin synthase, encoded by LV28_RS44415 and LV28_RS37270 and LV28_RS25395.
- 2 Dianteisoheptadecanoylphosphatidylglycerol ⇌ Glycerol + Anteisoheptadecanoylcardiolipin (B. subtilis) in the cytosol. anteisoheptadecanoyl-cardiolipin synthase, encoded by LV28_RS25395 and LV28_RS37270 and LV28_RS44415.
- 2 Phosphatidylglycerol ditetradecanoyl ⇌ Glycerol + Myristoylcardiolipin (B. subtilis) in the cytosol. myristoyl-cardiolipin synthase, encoded by LV28_RS44415 and LV28_RS37270 and LV28_RS25395.
- 2 Diisopentadecanoylphosphatidylglycerol ⇌ Glycerol + Isopentadecanoylcardiolipin (B. subtilis) in the cytosol. isopentadecanoyl-cardiolipin synthase, encoded by LV28_RS25395 and LV28_RS37270 and LV28_RS44415.
- 2 Phosphatidylglycerol dihexadecanoyl ⇌ Glycerol + Palmitoylcardiolipin (B. subtilis) in the cytosol. palmitoyl-cardiolipin synthase, encoded by LV28_RS44415 and LV28_RS37270 and LV28_RS25395.
- 2 Diisotetradecanoylphosphatidylglycerol ⇌ Glycerol + Isotetradecanoylcardiolipin (B. subtilis) in the cytosol. isotetradecanoyl-cardiolipin synthase, encoded by LV28_RS25395 and LV28_RS44415 and LV28_RS37270.
- 2 Dianteisopentadecanoylphosphatidylglycerol ⇌ Glycerol + Anteisopentadecanoylcardiolipin (B. subtilis) in the cytosol. anteisopentadecanoyl-cardiolipin synthase, encoded by LV28_RS44415 and LV28_RS37270 and LV28_RS25395.
- 35.5403 H2O + 40.1102 ATP + 0.00309647 NAD + 0.00309647 NADP + 0.00309647 CoA + 0.00309647 FAD + 0.00309647 Pyridoxal phosphate + 0.00309647 S-Adenosyl-L-methionine + 0.219088 L-Glutamate + 0.00309647 Heme + 0.00309647 Mn2+ + 0.50987 Glycine + 0.00309647 Zn2+ + 0.427934 L-Alanine + 0.135407 GTP + 0.285438 L-Lysine + 0.200831 L-Aspartate + 0.00309647 GSH + 0.00309647 Sulfate + 0.246697 L-Arginine + 0.0841036 CTP + 0.219088 L-Glutamine + 0.179456 L-Serine + 0.00309647 TPP + 0.00309647 Cu2+ + 0.127801 L-Methionine + 0.0908319 UTP + 0.00309647 Ca2+ + 0.0472019 L-Tryptophan + 0.154519 L-Phenylalanine + 0.120677 L-Tyrosine + 0.0761465 L-Cysteine + 0.00309647 Tetrahydrofolate + 0.00309647 Cl- + 0.375389 L-Leucine + 0.0112448 dATP + 0.00309647 Putrescine + 0.0792636 L-Histidine + 0.184355 L-Proline + 0.200831 L-Asparagine + 0.00309647 Co2+ + 0.352233 L-Valine + 0.211073 L-Threonine + 0.00309647 Calomide + 0.00309647 10-Formyltetrahydrofolate + 0.00309647 K+ + 0.00309647 Riboflavin + 0.0207916 dGTP + 0.00309647 Mg + 0.00309647 Spermidine + 0.241799 L-Isoleucine + 0.00309647 5-Methyltetrahydrofolate + 0.0207916 dCTP + 0.0112448 TTP + 0.00309647 Siroheme + 0.0250106 Bactoprenyl diphosphate + 0.00309647 Fe2+ + 0.00309647 fe3 + 0.00309647 ACP + 0.00309647 2-Demethylmenaquinone 8 + 0.0250106 core oligosaccharide lipid A + 0.00309647 Menaquinone 8 + 0.010648 phosphatidylethanolamine dioctadecanoyl + 0.010648 Phosphatidylglycerol dioctadecanoyl + 0.00309647 Ubiquinone-8 + 0.0250106 Peptidoglycan polymer (n subunits) + 0.010648 Diisoheptadecanoylphosphatidylethanolamine + 0.010648 Dianteisoheptadecanoylphosphatidylethanolamine + 0.010648 Diisoheptadecanoylphosphatidylglycerol + 0.010648 Dianteisoheptadecanoylphosphatidylglycerol + 0.010648 Stearoylcardiolipin (B. subtilis) + 0.010648 Isoheptadecanoylcardiolipin (B. subtilis) + 0.010648 Anteisoheptadecanoylcardiolipin (B. subtilis) + Protein biosynthesis + DNA replication + RNA transcription → 40 ADP + 39.9969 Phosphate + 0.484591 PPi + 40 H+ + 0.00309647 Dimethylbenzimidazole + 0.00309647 Cobinamide + Biomass + 0.00309647 apo-ACP + 0.0250106 Peptidoglycan polymer (n-1 subunits) in the cytosol. GramNegativeBiomass auto biomass, no gene assigned.
- Undecaprenyl-diphospho-N-acetylmuramoyl--N-acetylglucosamine-L-ala-D-glu-meso-2-6-diaminopimeloyl-D-ala-D-ala + Peptidoglycan polymer (n-1 subunits) ⇌ Bactoprenyl diphosphate + Peptidoglycan polymer (n subunits) in the cytosol. Peptidoglycan subunit synthesis, encoded by LV28_RS25815 and LV28_RS16430 and LV28_RS34160.
- Glycerol-3-phosphate + fa6coa → CoA + 1-isohexadecanoyl-sn-glycerol 3-phosphate in the cytosol. isohexadecanoyl-glycerol-3-phosphate O-acyltransferase (EC 2.3.1.15), encoded by LV28_RS29300 and LV28_RS28570.
- CoA + 2 H+ + 14-methyl-pentadecanoyl-ACP ⇌ fa6coa + ACP in the cytosol. 14-methyl-pentadecanoyl-ACP:[acyl-carrier-protein] transferase (EC 2.3.1.0), encoded by LV28_RS28580.
- CoA + Myristoyl-ACP ⇌ Myristoyl-CoA + ACP in the cytosol. [Acyl-carrier-protein] acetyltransferase, encoded by LV28_RS28580.
- Glycerol-3-phosphate + Myristoyl-CoA → CoA + 1-tetradecanoyl-sn-glycerol 3-phosphate in the cytosol. myristoyl-glycerol-3-phosphate O-acyltransferase (EC 2.3.1.15), encoded by LV28_RS29300 and LV28_RS28570.
- H+ + Myristoyl-CoA + 1-tetradecanoyl-sn-glycerol 3-phosphate → CoA + 1,2-ditetradecanoyl-sn-glycerol 3-phosphate in the cytosol. myristoyl-1-acylglycerol-3-phosphate O-acyltransferase (EC 2.3.1.51), encoded by LV28_RS27925.
- CoA + H+ + Octodecanoyl-ACP ⇌ strcoa + ACP in the cytosol. stearyl-ACP:[acyl-carrier-protein] transferase (EC 2.3.1.3), encoded by LV28_RS28580.
- H+ + strcoa + 1-octadecanoyl-sn-glycerol 3-phosphate → CoA + 1,2-dioctadecanoyl-sn-glycerol 3-phosphate in the cytosol. stearoyl-1-acylglycerol-3-phosphate O-acyltransferase (EC 2.3.1.51), encoded by LV28_RS27925.
- CoA + 2 H+ + 13-methyl-tetra-decanoyl-ACP ⇌ fa3coa + ACP in the cytosol. 13-methyl-tetra-decanoyl-ACP:[acyl-carrier-protein] transferase (EC 2.3.1.0), encoded by LV28_RS28580.
- Glycerol-3-phosphate + fa3coa → CoA + 1-isopentadecanoyl-sn-glycerol 3-phosphate in the cytosol. isopentadecanoyl-glycerol-3-phosphate O-acyltransferase (EC 2.3.1.15), encoded by LV28_RS28570 and LV28_RS29300.
- fa3coa + 1-isopentadecanoyl-sn-glycerol 3-phosphate → CoA + H+ + 1,2-diisopentadecanoyl-sn-glycerol 3-phosphate in the cytosol. isopentadecanoyl-1-acylglycerol-3-phosphate O-acyltransferase (EC 2.3.1.51), encoded by LV28_RS27925.
- CTP + 1,2-diisopentadecanoyl-sn-glycerol 3-phosphate ⇌ PPi + H+ + CDP-1,2-diisopentadecanoylglycerol in the cytosol. isopentadecanoyl-phosphatidate cytidylyltransferase (EC 2.7.7.41), encoded by LV28_RS37175.
- Glycerol-3-phosphate + CDP-1,2-diisopentadecanoylglycerol ⇌ CMP + Diisopentadecanoylphosphatidylglycerophosphate in the cytosol. isopentadecanoyl-CDPdiacylglycerol:sn-glycerol-3-phosphate 3-phosphatidyltransferase (EC 2.7.8.5), encoded by LV28_RS28685 and LV28_RS41055.
- H2O + Diisopentadecanoylphosphatidylglycerophosphate → Phosphate + H+ + Diisopentadecanoylphosphatidylglycerol in the cytosol. isopentadecanoyl-Phosphatidylglycerophosphate phosphohydrolase (EC 3.1.3.27), encoded by LV28_RS27385.
- L-Serine + CDP-1,2-diisopentadecanoylglycerol → CMP + 2 H+ + Diisopentadecanoylphosphatidylserine in the cytosol. isopentadecanoyl-CDPdiacylglycerol-serine O-phosphatidyltransferase (EC 2.7.8.8), encoded by LV28_RS33675.
- 2 H+ + Diisopentadecanoylphosphatidylserine ⇌ CO2 + Diisopentadecanoylphosphatidylethanolamine in the cytosol. isopentadecanoyl-phosphatidylserine decarboxylase (EC 4.1.1.65), encoded by LV28_RS35630 and LV28_RS33670 and LV28_RS40990.
- 2-Methylbutyryl-CoA + ACP ⇌ CoA + H+ + 2-methylbutyryl-ACP in the cytosol. 2-methylbutanoyl-CoA:[acyl-carrier-protein] transferase (EC 2.3.1.0), encoded by LV28_RS28580.
- Malonyl-acyl-carrierprotein- + 2-methylbutyryl-ACP → CO2 + ACP + 4-methyl-3-oxo-hexanoyl-ACP in the cytosol. 4-methyl-3-oxo-hexanoyl-ACP:malonyl-[acyl-carrier-protein] C-acyltransferase (decarboxylating) (EC 2.3.1.0), encoded by LV28_RS28595 and LV28_RS25095 and LV28_RS28575 and LV28_RS25105.
- Isobutyryl-CoA + ACP ⇌ CoA + H+ + isobutyryl-ACP in the cytosol. 2-methylpropionyl-CoA:[acyl-carrier-protein] transferase (EC 2.3.1.0), encoded by LV28_RS28580.
- Malonyl-acyl-carrierprotein- + isobutyryl-ACP → CO2 + ACP + 4-methyl-3-oxo-pentanoyl-ACP in the cytosol. 2-methylpropionyl-ACP:malonyl-[acyl-carrier-protein] C-acyltransferase (decarboxylating) (EC 2.3.1.0), encoded by LV28_RS28595 and LV28_RS25095 and LV28_RS28575 and LV28_RS25105.
- CoA + 2 H+ + 14-methyl-hexa-decanoyl-ACP ⇌ fa12coa + ACP in the cytosol. 14-methyl-hexa-decanoyl-ACP:[acyl-carrier-protein] transferase (EC 2.3.1.0), encoded by LV28_RS28580.
- fa12coa + 1-anteisoheptadecanoyl-sn-glycerol 3-phosphate → CoA + H+ + 1,2-dianteisoheptadecanoyl-sn-glycerol 3-phosphate in the cytosol. anteisoheptadecanoyl-1-acylglycerol-3-phosphate O-acyltransferase (EC 2.3.1.51), encoded by LV28_RS27925.
- CTP + 1,2-dianteisoheptadecanoyl-sn-glycerol 3-phosphate ⇌ PPi + H+ + CDP-1,2-dianteisoheptadecanoylglycerol in the cytosol. anteisoheptadecanoyl-phosphatidate cytidylyltransferase (EC 2.7.7.41), encoded by LV28_RS37175.
- L-Serine + CDP-1,2-dianteisoheptadecanoylglycerol → CMP + 2 H+ + Dianteisoheptadecanoylphosphatidylserine in the cytosol. anteisoheptadecanoyl-CDPdiacylglycerol-serine O-phosphatidyltransferase (EC 2.7.8.8), encoded by LV28_RS33675.
- 2 H+ + Dianteisoheptadecanoylphosphatidylserine ⇌ CO2 + Dianteisoheptadecanoylphosphatidylethanolamine in the cytosol. anteisoheptadecanoyl-phosphatidylserine decarboxylase (EC 4.1.1.65), encoded by LV28_RS35630 and LV28_RS33670 and LV28_RS40990.
- Glycerol-3-phosphate + CDP-1,2-dianteisoheptadecanoylglycerol ⇌ CMP + Dianteisoheptadecanoylphosphatidylglycerophosphate in the cytosol. anteisoheptadecanoyl-CDPdiacylglycerol:sn-glycerol-3-phosphate 3-phosphatidyltransferase (EC 2.7.8.5), encoded by LV28_RS28685 and LV28_RS41055.
- H2O + Dianteisoheptadecanoylphosphatidylglycerophosphate → Phosphate + H+ + Dianteisoheptadecanoylphosphatidylglycerol in the cytosol. anteisoheptadecanoyl-Phosphatidylglycerophosphate phosphohydrolase (EC 3.1.3.27), encoded by LV28_RS27385.
- Glycerol-3-phosphate + fa12coa → CoA + 1-anteisoheptadecanoyl-sn-glycerol 3-phosphate in the cytosol. anteisoheptadecanoyl-glycerol-3-phosphate O-acyltransferase (EC 2.3.1.15), encoded by LV28_RS29300 and LV28_RS28570.
- CoA + 2 H+ + 12-methyl-tetra-decanoyl-ACP ⇌ fa4coa + ACP in the cytosol. 12-methyl-tetra-decanoyl-ACP:[acyl-carrier-protein] transferase (EC 2.3.1.0), encoded by LV28_RS28580.
- Glycerol-3-phosphate + fa4coa → CoA + 1-anteisopentadecanoyl-sn-glycerol 3-phosphate in the cytosol. anteisopentadecanoyl-glycerol-3-phosphate O-acyltransferase (EC 2.3.1.15), encoded by LV28_RS29300 and LV28_RS28570.
- fa4coa + 1-anteisopentadecanoyl-sn-glycerol 3-phosphate → CoA + H+ + 1,2-dianteisopentadecanoyl-sn-glycerol 3-phosphate in the cytosol. anteisopentadecanoyl-1-acylglycerol-3-phosphate O-acyltransferase (EC 2.3.1.51), encoded by LV28_RS27925.
- CTP + 1,2-dianteisopentadecanoyl-sn-glycerol 3-phosphate ⇌ PPi + H+ + CDP-1,2-dianteisopentadecanoylglycerol in the cytosol. anteisopentadecanoyl-phosphatidate cytidylyltransferase (EC 2.7.7.41), encoded by LV28_RS37175.
- L-Serine + CDP-1,2-dianteisopentadecanoylglycerol → CMP + 2 H+ + Dianteisopentadecanoylphosphatidylserine in the cytosol. anteisopentadecanoyl-CDPdiacylglycerol-serine O-phosphatidyltransferase (EC 2.7.8.8), encoded by LV28_RS33675.
- 2 H+ + Dianteisopentadecanoylphosphatidylserine ⇌ CO2 + Dianteisopentadecanoylphosphatidylethanolamine in the cytosol. anteisopentadecanoyl-phosphatidylserine decarboxylase (EC 4.1.1.65), encoded by LV28_RS35630 and LV28_RS33670 and LV28_RS40990.
- Glycerol-3-phosphate + CDP-1,2-dianteisopentadecanoylglycerol ⇌ CMP + Dianteisopentadecanoylphosphatidylglycerophosphate in the cytosol. anteisopentadecanoyl-CDPdiacylglycerol:sn-glycerol-3-phosphate 3-phosphatidyltransferase (EC 2.7.8.5), encoded by LV28_RS28685 and LV28_RS41055.
- H2O + Dianteisopentadecanoylphosphatidylglycerophosphate → Phosphate + H+ + Dianteisopentadecanoylphosphatidylglycerol in the cytosol. anteisopentadecanoyl-Phosphatidylglycerophosphate phosphohydrolase (EC 3.1.3.27), encoded by LV28_RS27385.
- CoA + 2 H+ + 12-methyl-tridecanoyl-ACP ⇌ fa1coa + ACP in the cytosol. 12-methyl-tridecanoyl-ACP:[acyl-carrier-protein] transferase (EC 2.3.1.0), encoded by LV28_RS28580.
- fa1coa + 1-isotetradecanoyl-sn-glycerol 3-phosphate → CoA + H+ + 1,2-diisotetradecanoyl-sn-glycerol 3-phosphate in the cytosol. isotetradecanoyl-1-acylglycerol-3-phosphate O-acyltransferase (EC 2.3.1.51), encoded by LV28_RS27925.
- CTP + 1,2-diisotetradecanoyl-sn-glycerol 3-phosphate ⇌ PPi + H+ + CDP-1,2-diisotetradecanoylglycerol in the cytosol. isotetradecanoyl-phosphatidate cytidylyltransferase (EC 2.7.7.41), encoded by LV28_RS37175.
- L-Serine + CDP-1,2-diisotetradecanoylglycerol → CMP + 2 H+ + Diisotetradecanoylphosphatidylserine in the cytosol. isotetradecanoyl-CDPdiacylglycerol-serine O-phosphatidyltransferase (EC 2.7.8.8), encoded by LV28_RS33675.
- 2 H+ + Diisotetradecanoylphosphatidylserine ⇌ CO2 + Diisotetradecanoylphosphatidylethanolamine in the cytosol. isotetradecanoyl-phosphatidylserine decarboxylase (EC 4.1.1.65), encoded by LV28_RS35630 and LV28_RS33670 and LV28_RS40990.
- Glycerol-3-phosphate + CDP-1,2-diisotetradecanoylglycerol ⇌ CMP + Diisotetradecanoylphosphatidylglycerophosphate in the cytosol. isotetradecanoyl-CDPdiacylglycerol:sn-glycerol-3-phosphate 3-phosphatidyltransferase (EC 2.7.8.5), encoded by LV28_RS28685 and LV28_RS41055.
- H2O + Diisotetradecanoylphosphatidylglycerophosphate → Phosphate + H+ + Diisotetradecanoylphosphatidylglycerol in the cytosol. isotetradecanoyl-Phosphatidylglycerophosphate phosphohydrolase (EC 3.1.3.27), encoded by LV28_RS27385.
- Glycerol-3-phosphate + fa1coa → CoA + 1-isotetradecanoyl-sn-glycerol 3-phosphate in the cytosol. isotetradecanoyl-glycerol-3-phosphate O-acyltransferase (EC 2.3.1.15), encoded by LV28_RS28570 and LV28_RS29300.
- CoA + 2 H+ + 15-methyl-hexa-decanoyl-ACP ⇌ fa11coa + ACP in the cytosol. 15-methyl-hexa-decanoyl-ACP:[acyl-carrier-protein] transferase (EC 2.3.1.0), encoded by LV28_RS28580.
- Glycerol-3-phosphate + fa11coa → CoA + 1-isoheptadecanoyl-sn-glycerol 3-phosphate in the cytosol. isoheptadecanoyl-glycerol-3-phosphate O-acyltransferase (EC 2.3.1.15), encoded by LV28_RS28570 and LV28_RS29300.
- fa11coa + 1-isoheptadecanoyl-sn-glycerol 3-phosphate → CoA + H+ + 1,2-diisoheptadecanoyl-sn-glycerol 3-phosphate in the cytosol. isoheptadecanoyl-1-acylglycerol-3-phosphate O-acyltransferase (EC 2.3.1.51), encoded by LV28_RS27925.
- CTP + 1,2-diisoheptadecanoyl-sn-glycerol 3-phosphate ⇌ PPi + H+ + CDP-1,2-diisoheptadecanoylglycerol in the cytosol. isoheptadecanoyl-phosphatidate cytidylyltransferase (EC 2.7.7.41), encoded by LV28_RS37175.
- L-Serine + CDP-1,2-diisoheptadecanoylglycerol → CMP + 2 H+ + Diisoheptadecanoylphosphatidylserine in the cytosol. isoheptadecanoyl-CDPdiacylglycerol-serine O-phosphatidyltransferase (EC 2.7.8.8), encoded by LV28_RS33675.
- 2 H+ + Diisoheptadecanoylphosphatidylserine ⇌ CO2 + Diisoheptadecanoylphosphatidylethanolamine in the cytosol. isoheptadecanoyl-phosphatidylserine decarboxylase (EC 4.1.1.65), encoded by LV28_RS35630 and LV28_RS33670 and LV28_RS40990.
- Glycerol-3-phosphate + CDP-1,2-diisoheptadecanoylglycerol ⇌ CMP + Diisoheptadecanoylphosphatidylglycerophosphate in the cytosol. isoheptadecanoyl-CDPdiacylglycerol:sn-glycerol-3-phosphate 3-phosphatidyltransferase (EC 2.7.8.5), encoded by LV28_RS28685 and LV28_RS41055.
- H2O + Diisoheptadecanoylphosphatidylglycerophosphate → Phosphate + H+ + Diisoheptadecanoylphosphatidylglycerol in the cytosol. isoheptadecanoyl-Phosphatidylglycerophosphate phosphohydrolase (EC 3.1.3.27), encoded by LV28_RS27385.
- Isovaleryl-CoA + ACP ⇌ CoA + H+ + isovaleryl-ACP in the cytosol. 3-methylbutanoyl-CoA:[acyl-carrier-protein] transferase (EC 2.3.1.0), encoded by LV28_RS28580.
- Malonyl-acyl-carrierprotein- + isovaleryl-ACP → CO2 + ACP + 5-methyl-3-oxo-hexanoyl-ACP in the cytosol. 3-methylbutanoyl-ACP:malonyl-[acyl-carrier-protein] C-acyltransferase (decarboxylating) (EC 2.3.1.0), encoded by LV28_RS28595 and LV28_RS25095 and LV28_RS28575 and LV28_RS25105.
- NADPH + H+ + 5-methyl-3-oxo-hexanoyl-ACP ⇌ NADP + 5-methyl-3-hydroxy-hexanoyl-ACP in the cytosol. 5-methyl-3-oxo-hexanoyl-ACP:NADP+ oxidoreductase (EC 1.1.1.0), encoded by LV28_RS34685 and LV28_RS34730 and LV28_RS28585 and LV28_RS32135 and LV28_RS27995 and LV28_RS30000 and LV28_RS42760 and LV28_RS25090 and LV28_RS42340 and LV28_RS32990 and LV28_RS37805 and LV28_RS26455 and LV28_RS37055 and LV28_RS26545 and LV28_RS30045.
- 5-methyl-3-hydroxy-hexanoyl-ACP → H2O + 5-methyl-trans-hex-2-enoyl-ACP in the cytosol. 5-methyl-3-hydroxy-hexanoyl-ACP hydro-lyase (EC 4.2.1.0), no gene assigned.
- NADPH + H+ + 5-methyl-trans-hex-2-enoyl-ACP → NADP + 5-methyl-hexanoyl-ACP in the cytosol. 5-methyl-trans-hex-2-enoyl-ACP:NADP+ oxidoreductase (A-specific) (EC 1.3.1.0), no gene assigned.
- Malonyl-acyl-carrierprotein- + 5-methyl-hexanoyl-ACP → CO2 + ACP + 7-methyl-3-oxo-octanoyl-ACP in the cytosol. 5-methyl-hexanoyl-ACP:malonyl-[acyl-carrier-protein] C-acyltransferase (decarboxylating) (EC 2.3.1.0), encoded by LV28_RS28595 and LV28_RS25095 and LV28_RS28575 and LV28_RS25105.
- NADPH + H+ + 7-methyl-3-oxo-octanoyl-ACP ⇌ NADP + 7-methyl-3-hydroxy-octanoyl-ACP in the cytosol. 7-methyl-3-oxo-octanoyl-ACP:NADP+ oxidoreductase (EC 1.1.1.0), encoded by LV28_RS34685 and LV28_RS34730 and LV28_RS28585 and LV28_RS32135 and LV28_RS42760 and LV28_RS25090 and LV28_RS30000 and LV28_RS27995 and LV28_RS32990 and LV28_RS42340 and LV28_RS37055 and LV28_RS26455 and LV28_RS37805 and LV28_RS26545 and LV28_RS30045.
- 7-methyl-3-hydroxy-octanoyl-ACP → H2O + 7-methyl-trans-oct-2-enoyl-ACP in the cytosol. 7-methyl-3-hydroxy-octanoyl-ACP hydro-lyase (EC 4.2.1.0), no gene assigned.
- NADH + H+ + 7-methyl-trans-oct-2-enoyl-ACP → NAD + 7-methyl-octanoyl-ACP in the cytosol. 7-methyl-trans-oct-2-enoyl-ACP:NAD+ oxidoreductase (A-specific) (EC 1.3.1.0), no gene assigned.
- Malonyl-acyl-carrierprotein- + 7-methyl-octanoyl-ACP → CO2 + ACP + 9-methyl-3-oxo-decanoyl-ACP in the cytosol. 7-methyl-octanoyl-ACP:malonyl-[acyl-carrier-protein] C-acyltransferase (decarboxylating) (EC 2.3.1.0), encoded by LV28_RS28595 and LV28_RS25095 and LV28_RS28575 and LV28_RS25105.
- NADPH + H+ + 9-methyl-3-oxo-decanoyl-ACP ⇌ NADP + 9-methyl-3-hydroxy-decanoyl-ACP in the cytosol. 9-methyl-3-oxo-decanoyl-ACP:NADP+ oxidoreductase (EC 1.1.1.0), encoded by LV28_RS34685 and LV28_RS34730 and LV28_RS28585 and LV28_RS32135 and LV28_RS27995 and LV28_RS30000 and LV28_RS42760 and LV28_RS25090 and LV28_RS42340 and LV28_RS32990 and LV28_RS37805 and LV28_RS26455 and LV28_RS37055 and LV28_RS26545 and LV28_RS30045.
- 9-methyl-3-hydroxy-decanoyl-ACP → H2O + 9-methyl-trans-dec-2-enoyl-ACP in the cytosol. 9-methyl-3-hydroxy-decanoyl-ACP hydro-lyase (EC 4.2.1.0), no gene assigned.
- NADH + H+ + 9-methyl-trans-dec-2-enoyl-ACP → NAD + 9-methyl-decanoyl-ACP in the cytosol. 9-methyl-trans-dec-2-enoyl-ACP:NAD+ oxidoreductase (A-specific) (EC 1.3.1.0), no gene assigned.
- Malonyl-acyl-carrierprotein- + 9-methyl-decanoyl-ACP → CO2 + ACP + 11-methyl-3-oxo-dodecanoyl-ACP in the cytosol. 9-methyl-decanoyl-ACP:malonyl-[acyl-carrier-protein] C-acyltransferase (decarboxylating) (EC 2.3.1.0), encoded by LV28_RS28595 and LV28_RS25095 and LV28_RS28575 and LV28_RS25105.
- NADPH + H+ + 11-methyl-3-oxo-dodecanoyl-ACP ⇌ NADP + 11-methyl-3-hydroxy-dodecanoyl-ACP in the cytosol. 11-methyl-3-oxo-dodecanoyl-ACP:NADP+ oxidoreductase (EC 1.1.1.0), encoded by LV28_RS34685 and LV28_RS34730 and LV28_RS28585 and LV28_RS42760 and LV28_RS32135 and LV28_RS25090 and LV28_RS30000 and LV28_RS27995 and LV28_RS42340 and LV28_RS32990 and LV28_RS37055 and LV28_RS26455 and LV28_RS37805 and LV28_RS26545 and LV28_RS30045.
- 11-methyl-3-hydroxy-dodecanoyl-ACP → H2O + 11-methyl-trans-dodec-2-enoyl-ACP in the cytosol. 11-methyl-3-hydroxy-dodecanoyl-ACP hydro-lyase (EC 4.2.1.0), no gene assigned.
- NADH + H+ + 11-methyl-trans-dodec-2-enoyl-ACP → NAD + 11-methyl-dodecanoyl-ACP in the cytosol. 11-methyl-trans-dodec-2-enoyl-ACP:NAD+ oxidoreductase (A-specific) (EC 1.3.1.0), no gene assigned.
- Malonyl-acyl-carrierprotein- + 11-methyl-dodecanoyl-ACP → CO2 + ACP + 13-methyl-3-oxo-tetra-decanoyl-ACP in the cytosol. 11-methyl-dodecanoyl-ACP:malonyl-[acyl-carrier-protein] C-acyltransferase (decarboxylating) (EC 2.3.1.0), encoded by LV28_RS28595 and LV28_RS25095 and LV28_RS28575 and LV28_RS25105.
- NADPH + H+ + 13-methyl-3-oxo-tetra-decanoyl-ACP ⇌ NADP + 13-methyl-3-hydroxy-tetra-decanoyl-ACP in the cytosol. 13-methyl-3-oxo-tetra-decanoyl-ACP:NADP+ oxidoreductase (EC 1.1.1.0), encoded by LV28_RS34685 and LV28_RS34730 and LV28_RS28585 and LV28_RS32135 and LV28_RS42760 and LV28_RS25090 and LV28_RS30000 and LV28_RS27995 and LV28_RS32990 and LV28_RS42340 and LV28_RS37055 and LV28_RS26455 and LV28_RS37805 and LV28_RS26545 and LV28_RS30045.
- 13-methyl-3-hydroxy-tetra-decanoyl-ACP → H2O + 13-methyl-trans-tetra-dec-2-enoyl-ACP in the cytosol. 13-methyl-3-hydroxy-tetra-decanoyl-ACP hydro-lyase (EC 4.2.1.0), no gene assigned.
- NADH + H+ + 13-methyl-trans-tetra-dec-2-enoyl-ACP → NAD + 13-methyl-tetra-decanoyl-ACP in the cytosol. 13-methyl-trans-tetra-dec-2-enoyl-ACP:NAD+ oxidoreductase (A-specific) (EC 1.3.1.0), no gene assigned.
- Malonyl-acyl-carrierprotein- + 13-methyl-tetra-decanoyl-ACP → CO2 + ACP + 15-methyl-3-oxo-hexa-decanoyl-ACP in the cytosol. 13-methyl-tetra-decanoyl-ACP:malonyl-[acyl-carrier-protein] C-acyltransferase (decarboxylating) (EC 2.3.1.0), encoded by LV28_RS28595 and LV28_RS25095 and LV28_RS28575 and LV28_RS25105.
- NADPH + H+ + 15-methyl-3-oxo-hexa-decanoyl-ACP ⇌ NADP + 15-methyl-3-hydroxy-hexa-decanoyl-ACP in the cytosol. 15-methyl-3-oxo-hexa-decanoyl-ACP:NADP+ oxidoreductase (EC 1.1.1.0), encoded by LV28_RS34685 and LV28_RS34730 and LV28_RS28585 and LV28_RS42760 and LV28_RS27995 and LV28_RS30000 and LV28_RS25090 and LV28_RS32135 and LV28_RS32990 and LV28_RS37055 and LV28_RS37805 and LV28_RS26455 and LV28_RS42340 and LV28_RS26545 and LV28_RS30045.
- 15-methyl-3-hydroxy-hexa-decanoyl-ACP → H2O + 15-methyl-trans-hexa-dec-2-enoyl-ACP in the cytosol. 15-methyl-3-hydroxy-hexa-decanoyl-ACP hydro-lyase (EC 4.2.1.0), no gene assigned.
- NADPH + H+ + 15-methyl-trans-hexa-dec-2-enoyl-ACP → NADP + 15-methyl-hexa-decanoyl-ACP in the cytosol. 15-methyl-trans-hexa-dec-2-enoyl-ACP:NADP+ oxidoreductase (A-specific) (EC 1.3.1.0), no gene assigned.
- NADPH + H+ + 4-methyl-3-oxo-pentanoyl-ACP ⇌ NADP + 4-methyl-3-hydroxy-pentanoyl-ACP in the cytosol. 4-methyl-3-oxo-pentanoyl-ACP:NADP+ oxidoreductase (EC 1.1.1.0), encoded by LV28_RS34685 and LV28_RS34730 and LV28_RS28585 and LV28_RS42760 and LV28_RS32135 and LV28_RS25090 and LV28_RS27995 and LV28_RS30000 and LV28_RS42340 and LV28_RS32990 and LV28_RS37055 and LV28_RS26455 and LV28_RS37805 and LV28_RS26545 and LV28_RS30045.
- NADPH + H+ + 4-methyl-3-oxo-hexanoyl-ACP ⇌ NADP + 4-methyl-3-hydroxy-hexanoyl-ACP in the cytosol. 4-methyl-3-oxo-hexanoyl-ACP:NADP+ oxidoreductase (EC 1.1.1.0), encoded by LV28_RS34685 and LV28_RS34730 and LV28_RS28585 and LV28_RS42760 and LV28_RS32135 and LV28_RS25090 and LV28_RS27995 and LV28_RS30000 and LV28_RS32990 and LV28_RS42340 and LV28_RS37055 and LV28_RS26455 and LV28_RS37805 and LV28_RS26545 and LV28_RS30045.
- 4-methyl-3-hydroxy-hexanoyl-ACP → H2O + 4-methyl-trans-hex-2-enoyl-ACP in the cytosol. 4-methyl-3-hydroxy-hexanoyl-ACP hydro-lyase (EC 4.2.1.0), no gene assigned.
- NADPH + H+ + 4-methyl-trans-hex-2-enoyl-ACP → NADP + 4-methyl-hexanoyl-ACP in the cytosol. 4-methyl-trans-hex-2-enoyl-ACP:NADP+ oxidoreductase (A-specific) (EC 1.3.1.0), no gene assigned.
- Malonyl-acyl-carrierprotein- + 4-methyl-hexanoyl-ACP → CO2 + ACP + 6-methyl-3-oxo-octanoyl-ACP in the cytosol. 4-methyl-hexanoyl-ACP:malonyl-[acyl-carrier-protein] C-acyltransferase (decarboxylating) (EC 2.3.1.0), encoded by LV28_RS28595 and LV28_RS25095 and LV28_RS28575 and LV28_RS25105.
- NADPH + H+ + 6-methyl-3-oxo-octanoyl-ACP ⇌ NADP + 6-methyl-3-hydroxy-octanoyl-ACP in the cytosol. 6-methyl-3-oxo-octanoyl-ACP:NADP+ oxidoreductase (EC 1.1.1.0), encoded by LV28_RS34685 and LV28_RS34730 and LV28_RS28585 and LV28_RS32135 and LV28_RS27995 and LV28_RS30000 and LV28_RS42760 and LV28_RS25090 and LV28_RS42340 and LV28_RS32990 and LV28_RS37805 and LV28_RS26455 and LV28_RS37055 and LV28_RS26545 and LV28_RS30045.
- 6-methyl-3-hydroxy-octanoyl-ACP → H2O + 6-methyl-trans-oct-2-enoyl-ACP in the cytosol. 6-methyl-3-hydroxy-octanoyl-ACP hydro-lyase (EC 4.2.1.0), no gene assigned.
- NADH + H+ + 6-methyl-trans-oct-2-enoyl-ACP → NAD + 6-methyl-octanoyl-ACP in the cytosol. 6-methyl-trans-oct-2-enoyl-ACP:NAD+ oxidoreductase (A-specific) (EC 1.3.1.0), no gene assigned.
- Malonyl-acyl-carrierprotein- + 6-methyl-octanoyl-ACP → CO2 + ACP + 8-methyl-3-oxo-decanoyl-ACP in the cytosol. 6-methyl-octanoyl-ACP:malonyl-[acyl-carrier-protein] C-acyltransferase (decarboxylating) (EC 2.3.1.0), encoded by LV28_RS28595 and LV28_RS25095 and LV28_RS28575 and LV28_RS25105.
- NADPH + H+ + 8-methyl-3-oxo-decanoyl-ACP ⇌ NADP + 8-methyl-3-hydroxy-decanoyl-ACP in the cytosol. 8-methyl-3-oxo-decanoyl-ACP:NADP+ oxidoreductase (EC 1.1.1.0), encoded by LV28_RS34685 and LV28_RS34730 and LV28_RS28585 and LV28_RS32135 and LV28_RS42760 and LV28_RS25090 and LV28_RS27995 and LV28_RS30000 and LV28_RS42340 and LV28_RS37055 and LV28_RS32990 and LV28_RS37805 and LV28_RS26455 and LV28_RS26545 and LV28_RS30045.
- 8-methyl-3-hydroxy-decanoyl-ACP → H2O + 8-methyl-trans-dec-2-enoyl-ACP in the cytosol. 8-methyl-3-hydroxy-decanoyl-ACP hydro-lyase (EC 4.2.1.0), no gene assigned.
- NADH + H+ + 8-methyl-trans-dec-2-enoyl-ACP → NAD + 8-methyl-decanoyl-ACP in the cytosol. 8-methyl-trans-dec-2-enoyl-ACP:NAD+ oxidoreductase (A-specific) (EC 1.3.1.0), no gene assigned.
- Malonyl-acyl-carrierprotein- + 8-methyl-decanoyl-ACP → CO2 + ACP + 10-methyl-3-oxo-dodecanoyl-ACP in the cytosol. 8-methyl-decanoyl-ACP:malonyl-[acyl-carrier-protein] C-acyltransferase (decarboxylating) (EC 2.3.1.0), encoded by LV28_RS28595 and LV28_RS25095 and LV28_RS28575 and LV28_RS25105.